Lactobacillus pontis DSM 8475 (Tjmoutinho/Lactobacillus): D-Glutamine and D-glutamate metabolism
Organism: Limosilactobacillus pontis DSM 8475
3 reactions and 3 genes.
The model file names no subsystems; reactions are grouped by the subsystem or pathway that their identifiers have in BiGG, VMH, KEGG or MetaCyc, so a group may be only a fragment of its pathway.

1. glutamate racemase, EC 5.1.1.3
   L-Glutamate <=> D-Glutamate  (cytosol)
   Genes: 1423794_._3_._peg_._74 or 1423794_._3_._peg_._763

2. UDP-N-acetylmuramoyl-L-alanine:D-glutamate ligase(ADP-forming), EC 6.3.2.9
   ATP + D-Glutamate + UDP-N-acetylmuramoyl-L-alanine => ADP + Phosphate + H+ + UDP-N-acetylmuramoyl-L-alanyl-D-glutamate  (cytosol)
   Genes: 1423794_._3_._peg_._742

3. UDP-N-acetylmuramate:L-alanine ligase (ADP-forming), EC 6.3.2.8
   ATP + L-Alanine + UDP-MurNAc => ADP + Phosphate + H+ + UDP-N-acetylmuramoyl-L-alanine  (cytosol)